Male whole body metabolic reconstruction, Harvetta. (Digital-Metabolic-Twin-Centre/gpuGEM): Triacylglycerol synthesis
Organism: Homo sapiens
182 reactions and 21 genes.

- R Total Coenzyme A + Glycerol 3-phosphate → CoA + Lysophosphatidic Acid in the cytosol. Glycerol-3-Phosphate Acyltransferase (EC 2.3.1.15), encoded by GPAM or MBOAT2.
- R Total 2 Coenzyme A + Lysophosphatidic Acid → CoA + Phosphatidate in the cytosol. 1-Acylglycerol-3-Phosphate O-Acyltransferase 1 (EC 2.3.1.51), encoded by AGPAT2 or GPAT4 or AGPAT4 or AGPAT3 or AGPAT3 or AGPAT5 or AGPAT1 or MBOAT2.
- H2O + Phosphatidate → Phosphate + Diglyceride in the cytosol. Phosphatidic Acid Phosphatase, encoded by PLPP2 or PLPP1 or PLPP3 or PLPP1.
- Diglyceride + R Total 3 Coenzyme A → CoA + Triglyceride in the cytosol. Diacylglycerol Acyltransferase, encoded by DGAT1 or DGAT2.
- H2O + Triglyceride → Hydrogen Ion + Diglyceride + R Total 3 Position in the luI. LipaseLipaseLipase, ExtracellularLipaseLipase, ExtracellularPhospholipaseLipase, Extracellular, Formation of 1-PalmitoylglycerolLipase, Extracellular, Formation of 1-StearoylglycerolLipase, Extracellular, Formation of 1-Linoleoylglycerol (sIEC), encoded by LPL or LIPC or CEL or PNPLA3.
- H2O + Diglyceride → Hydrogen Ion + R Total + Monoacylglycerol 2 in the luI. LipaseLipase, Extracellular (sIEC), encoded by LPL or CEL.
- H2O + Monoacylglycerol 2 → Hydrogen Ion + R Total 2 Position + Glycerol in the luI. LipaseLipase, Extracellular (sIEC), encoded by MGLL or MGLL.
- R Total Coenzyme A + Monoacylglycerol 2 → CoA + Diglyceride in the cytosol. Monoacylglycerol Acyltransferase, encoded by MOGAT1 or MOGAT2.
- R Total Coenzyme A + Glycerol 3-phosphate → 2 Hydrogen Ion + CoA + Lysophosphatidic Acid in the cytosol. Glycerol-3-Phosphate Acyltransferase (EC 2.3.1.15), encoded by GPAM or MBOAT2.
- 2 Hydrogen Ion + R Total 2 Coenzyme A + Lysophosphatidic Acid → CoA + Phosphatidate in the cytosol. 1-Acylglycerol-3-Phosphate O-Acyltransferase 1 (EC 2.3.1.51), encoded by AGPAT2 or GPAT4 or AGPAT4 or AGPAT3 or AGPAT3 or AGPAT5 or AGPAT1 or MBOAT2.
- H2O + Phosphatidate → Phosphate + Diglyceride in the cytosol. Phosphatidic Acid Phosphatase, encoded by PLPP2 or PLPP1 or PLPP3 or PLPP1.
- R Total 3 Coenzyme A + Diglyceride → CoA + Triglyceride in the cytosol. Diacylglycerol Acyltransferase, encoded by DGAT1 or DGAT2.
- H2O + Triglyceride → Hydrogen Ion + R Total 3 Position + Diglyceride in the cytosol. Lipase, encoded by LPL or LIPC or CEL or PNPLA3.
- H2O + Monoacylglycerol 2 → Hydrogen Ion + R Total 2 Position + Glycerol in the cytosol. Lipase, encoded by MGLL or MGLL.
- R Total Coenzyme A + Monoacylglycerol 2 → CoA + Diglyceride in the cytosol. Monoacylglycerol Acyltransferase, encoded by MOGAT1 or MOGAT2.
- R Total Coenzyme A + Glycerol 3-phosphate → 2 Hydrogen Ion + CoA + Lysophosphatidic Acid in the cytosol. Glycerol-3-Phosphate Acyltransferase (EC 2.3.1.15), encoded by GPAM or MBOAT2.
- 2 Hydrogen Ion + R Total 2 Coenzyme A + Lysophosphatidic Acid → CoA + Phosphatidate in the cytosol. 1-Acylglycerol-3-Phosphate O-Acyltransferase 1 (EC 2.3.1.51), encoded by AGPAT2 or GPAT4 or AGPAT4 or AGPAT3 or AGPAT3 or AGPAT5 or AGPAT1 or MBOAT2.
- H2O + Phosphatidate → Phosphate + Diglyceride in the cytosol. Phosphatidic Acid Phosphatase, encoded by PLPP2 or PLPP1 or PLPP3 or PLPP1.
- R Total 3 Coenzyme A + Diglyceride → CoA + Triglyceride in the cytosol. Diacylglycerol Acyltransferase, encoded by DGAT1 or DGAT2.
- H2O + Triglyceride → Hydrogen Ion + R Total 3 Position + Diglyceride in the cytosol. Lipase, encoded by LPL or LIPC or CEL or PNPLA3.
- H2O + Monoacylglycerol 2 → Hydrogen Ion + R Total 2 Position + Glycerol in the cytosol. Lipase, encoded by MGLL or MGLL.
- H2O + Phosphatidylglycerol → Hydrogen Ion + 1 Acyl Phosphoglycerol + R Total 2 Position in the extracellular space. Phospholipase, encoded by PLA2G3.
- R Total Coenzyme A + Monoacylglycerol 2 → CoA + Diglyceride in the cytosol. Monoacylglycerol Acyltransferase, encoded by MOGAT1 or MOGAT2.
- R Total Coenzyme A + Glycerol 3-phosphate → 2 Hydrogen Ion + CoA + Lysophosphatidic Acid in the cytosol. Glycerol-3-Phosphate Acyltransferase (EC 2.3.1.15), encoded by GPAM or MBOAT2.
- 2 Hydrogen Ion + R Total 2 Coenzyme A + Lysophosphatidic Acid → CoA + Phosphatidate in the cytosol. 1-Acylglycerol-3-Phosphate O-Acyltransferase 1 (EC 2.3.1.51), encoded by AGPAT2 or GPAT4 or AGPAT4 or AGPAT3 or AGPAT3 or AGPAT5 or AGPAT1 or MBOAT2.
- H2O + Monoacylglycerol 2 → Hydrogen Ion + R Total 2 Position + Glycerol in the cytosol. Lipase, encoded by MGLL or MGLL.
- R Total Coenzyme A + Monoacylglycerol 2 → CoA + Diglyceride in the cytosol. Monoacylglycerol Acyltransferase, encoded by MOGAT1 or MOGAT2.
- R Total 3 Coenzyme A + Diglyceride → CoA + Triglyceride in the cytosol. Diacylglycerol Acyltransferase, encoded by DGAT1 or DGAT2.
- H2O + Triglyceride → Hydrogen Ion + R Total 3 Position + Diglyceride in the cytosol. Lipase, encoded by LPL or LIPC or CEL or PNPLA3.
- R Total Coenzyme A + Glycerol 3-phosphate → 2 Hydrogen Ion + CoA + Lysophosphatidic Acid in the cytosol. Glycerol-3-Phosphate Acyltransferase (EC 2.3.1.15), encoded by GPAM or MBOAT2.
- 2 Hydrogen Ion + R Total 2 Coenzyme A + Lysophosphatidic Acid → CoA + Phosphatidate in the cytosol. 1-Acylglycerol-3-Phosphate O-Acyltransferase 1 (EC 2.3.1.51), encoded by AGPAT2 or GPAT4 or AGPAT4 or AGPAT3 or AGPAT3 or AGPAT5 or AGPAT1 or MBOAT2.
- R Total Coenzyme A + Glycerol 3-phosphate → 2 Hydrogen Ion + CoA + Lysophosphatidic Acid in the cytosol. Glycerol-3-Phosphate Acyltransferase (EC 2.3.1.15), encoded by GPAM or MBOAT2.
- 2 Hydrogen Ion + R Total 2 Coenzyme A + Lysophosphatidic Acid → CoA + Phosphatidate in the cytosol. 1-Acylglycerol-3-Phosphate O-Acyltransferase 1 (EC 2.3.1.51), encoded by AGPAT2 or GPAT4 or AGPAT4 or AGPAT3 or AGPAT3 or AGPAT5 or AGPAT1 or MBOAT2.
- H2O + Phosphatidate → Phosphate + Diglyceride in the cytosol. Phosphatidic Acid Phosphatase, encoded by PLPP2 or PLPP1 or PLPP3 or PLPP1.
- R Total 3 Coenzyme A + Diglyceride → CoA + Triglyceride in the cytosol. Diacylglycerol Acyltransferase, encoded by DGAT1 or DGAT2.
- H2O + Triglyceride → Hydrogen Ion + R Total 3 Position + Diglyceride in the cytosol. Lipase, encoded by LPL or LIPC or CEL or PNPLA3.
- H2O + Diglyceride → Hydrogen Ion + R Total + Monoacylglycerol 2 in the cytosol. Lipase, encoded by LPL or CEL.
- H2O + Monoacylglycerol 2 → Hydrogen Ion + R Total 2 Position + Glycerol in the cytosol. Lipase, encoded by MGLL or MGLL.
- R Total Coenzyme A + Monoacylglycerol 2 → CoA + Diglyceride in the cytosol. Monoacylglycerol Acyltransferase, encoded by MOGAT1 or MOGAT2.
- R Total Coenzyme A + Glycerol 3-phosphate → 2 Hydrogen Ion + CoA + Lysophosphatidic Acid in the cytosol. Glycerol-3-Phosphate Acyltransferase (EC 2.3.1.15), encoded by GPAM or MBOAT2.
- 2 Hydrogen Ion + R Total 2 Coenzyme A + Lysophosphatidic Acid → CoA + Phosphatidate in the cytosol. 1-Acylglycerol-3-Phosphate O-Acyltransferase 1 (EC 2.3.1.51), encoded by AGPAT2 or GPAT4 or AGPAT4 or AGPAT3 or AGPAT3 or AGPAT5 or AGPAT1 or MBOAT2.
- H2O + Phosphatidate → Phosphate + Diglyceride in the cytosol. Phosphatidic Acid Phosphatase, encoded by PLPP2 or PLPP1 or PLPP3 or PLPP1.
- R Total Coenzyme A + Glycerol 3-phosphate → 2 Hydrogen Ion + CoA + Lysophosphatidic Acid in the cytosol. Glycerol-3-Phosphate Acyltransferase (EC 2.3.1.15), encoded by GPAM or MBOAT2.
- 2 Hydrogen Ion + R Total 2 Coenzyme A + Lysophosphatidic Acid → CoA + Phosphatidate in the cytosol. 1-Acylglycerol-3-Phosphate O-Acyltransferase 1 (EC 2.3.1.51), encoded by AGPAT2 or GPAT4 or AGPAT4 or AGPAT3 or AGPAT3 or AGPAT5 or AGPAT1 or MBOAT2.
- R Total Coenzyme A + Glycerol 3-phosphate → 2 Hydrogen Ion + CoA + Lysophosphatidic Acid in the cytosol. Glycerol-3-Phosphate Acyltransferase (EC 2.3.1.15), encoded by GPAM or MBOAT2.
- 2 Hydrogen Ion + R Total 2 Coenzyme A + Lysophosphatidic Acid → CoA + Phosphatidate in the cytosol. 1-Acylglycerol-3-Phosphate O-Acyltransferase 1 (EC 2.3.1.51), encoded by AGPAT2 or GPAT4 or AGPAT4 or AGPAT3 or AGPAT3 or AGPAT5 or AGPAT1 or MBOAT2.
- H2O + Phosphatidate → Phosphate + Diglyceride in the cytosol. Phosphatidic Acid Phosphatase, encoded by PLPP2 or PLPP1 or PLPP3 or PLPP1.
- R Total 3 Coenzyme A + Diglyceride → CoA + Triglyceride in the cytosol. Diacylglycerol Acyltransferase, encoded by DGAT1 or DGAT2.
- H2O + Triglyceride → Hydrogen Ion + R Total 3 Position + Diglyceride in the cytosol. Lipase, encoded by LPL or LIPC or CEL or PNPLA3.
- H2O + Diglyceride → Hydrogen Ion + R Total + Monoacylglycerol 2 in the cytosol. Lipase, encoded by LPL or CEL.
- H2O + Monoacylglycerol 2 → Hydrogen Ion + R Total 2 Position + Glycerol in the cytosol. Lipase, encoded by MGLL or MGLL.
- R Total Coenzyme A + Monoacylglycerol 2 → CoA + Diglyceride in the cytosol. Monoacylglycerol Acyltransferase, encoded by MOGAT1 or MOGAT2.
- R Total Coenzyme A + Glycerol 3-phosphate → 2 Hydrogen Ion + CoA + Lysophosphatidic Acid in the cytosol. Glycerol-3-Phosphate Acyltransferase (EC 2.3.1.15), encoded by GPAM or MBOAT2.
- 2 Hydrogen Ion + R Total 2 Coenzyme A + Lysophosphatidic Acid → CoA + Phosphatidate in the cytosol. 1-Acylglycerol-3-Phosphate O-Acyltransferase 1 (EC 2.3.1.51), encoded by AGPAT2 or GPAT4 or AGPAT4 or AGPAT3 or AGPAT3 or AGPAT5 or AGPAT1 or MBOAT2.
- H2O + Phosphatidate → Phosphate + Diglyceride in the cytosol. Phosphatidic Acid Phosphatase, encoded by PLPP2 or PLPP1 or PLPP3 or PLPP1.
- R Total 3 Coenzyme A + Diglyceride → CoA + Triglyceride in the cytosol. Diacylglycerol Acyltransferase, encoded by DGAT1 or DGAT2.
- H2O + Triglyceride → Hydrogen Ion + R Total 3 Position + Diglyceride in the cytosol. Lipase, encoded by LPL or LIPC or CEL or PNPLA3.
- H2O + Diglyceride → Hydrogen Ion + R Total + Monoacylglycerol 2 in the cytosol. Lipase, encoded by LPL or CEL.
- H2O + Monoacylglycerol 2 → Hydrogen Ion + R Total 2 Position + Glycerol in the cytosol. Lipase, encoded by MGLL or MGLL.
- R Total Coenzyme A + Monoacylglycerol 2 → CoA + Diglyceride in the cytosol. Monoacylglycerol Acyltransferase, encoded by MOGAT1 or MOGAT2.
- R Total Coenzyme A + Glycerol 3-phosphate → 2 Hydrogen Ion + CoA + Lysophosphatidic Acid in the cytosol. Glycerol-3-Phosphate Acyltransferase (EC 2.3.1.15), encoded by GPAM or MBOAT2.
- 2 Hydrogen Ion + R Total 2 Coenzyme A + Lysophosphatidic Acid → CoA + Phosphatidate in the cytosol. 1-Acylglycerol-3-Phosphate O-Acyltransferase 1 (EC 2.3.1.51), encoded by AGPAT2 or GPAT4 or AGPAT4 or AGPAT3 or AGPAT3 or AGPAT5 or AGPAT1 or MBOAT2.
- H2O + Phosphatidate → Phosphate + Diglyceride in the cytosol. Phosphatidic Acid Phosphatase, encoded by PLPP2 or PLPP1 or PLPP3 or PLPP1.
- H2O + Monoacylglycerol 2 → Hydrogen Ion + R Total 2 Position + Glycerol in the cytosol. Lipase, encoded by MGLL or MGLL.
- R Total Coenzyme A + Monoacylglycerol 2 → CoA + Diglyceride in the cytosol. Monoacylglycerol Acyltransferase, encoded by MOGAT1 or MOGAT2.
- R Total Coenzyme A + Glycerol 3-phosphate → 2 Hydrogen Ion + CoA + Lysophosphatidic Acid in the cytosol. Glycerol-3-Phosphate Acyltransferase (EC 2.3.1.15), encoded by GPAM or MBOAT2.
- 2 Hydrogen Ion + R Total 2 Coenzyme A + Lysophosphatidic Acid → CoA + Phosphatidate in the cytosol. 1-Acylglycerol-3-Phosphate O-Acyltransferase 1 (EC 2.3.1.51), encoded by AGPAT2 or GPAT4 or AGPAT4 or AGPAT3 or AGPAT3 or AGPAT5 or AGPAT1 or MBOAT2.
- H2O + Phosphatidylglycerol → Hydrogen Ion + 1 Acyl Phosphoglycerol + R Total 2 Position in the extracellular space. Phospholipase, encoded by PLA2G3.
- R Total Coenzyme A + Glycerol 3-phosphate → 2 Hydrogen Ion + CoA + Lysophosphatidic Acid in the cytosol. Glycerol-3-Phosphate Acyltransferase (EC 2.3.1.15), encoded by GPAM or MBOAT2.
- 2 Hydrogen Ion + R Total 2 Coenzyme A + Lysophosphatidic Acid → CoA + Phosphatidate in the cytosol. 1-Acylglycerol-3-Phosphate O-Acyltransferase 1 (EC 2.3.1.51), encoded by AGPAT2 or GPAT4 or AGPAT4 or AGPAT3 or AGPAT3 or AGPAT5 or AGPAT1 or MBOAT2.
- H2O + Phosphatidate → Phosphate + Diglyceride in the cytosol. Phosphatidic Acid Phosphatase, encoded by PLPP2 or PLPP1 or PLPP3 or PLPP1.
- R Total 3 Coenzyme A + Diglyceride → CoA + Triglyceride in the cytosol. Diacylglycerol Acyltransferase, encoded by DGAT1 or DGAT2.
- H2O + Triglyceride → Hydrogen Ion + R Total 3 Position + Diglyceride in the cytosol. Lipase, encoded by LPL or LIPC or CEL or PNPLA3.
- R Total Coenzyme A + Glycerol 3-phosphate → 2 Hydrogen Ion + CoA + Lysophosphatidic Acid in the cytosol. Glycerol-3-Phosphate Acyltransferase (EC 2.3.1.15), encoded by GPAM or MBOAT2.
- 2 Hydrogen Ion + R Total 2 Coenzyme A + Lysophosphatidic Acid → CoA + Phosphatidate in the cytosol. 1-Acylglycerol-3-Phosphate O-Acyltransferase 1 (EC 2.3.1.51), encoded by AGPAT2 or GPAT4 or AGPAT4 or AGPAT3 or AGPAT3 or AGPAT5 or AGPAT1 or MBOAT2.
- H2O + Phosphatidate → Phosphate + Diglyceride in the cytosol. Phosphatidic Acid Phosphatase, encoded by PLPP2 or PLPP1 or PLPP3 or PLPP1.
- R Total 3 Coenzyme A + Diglyceride → CoA + Triglyceride in the cytosol. Diacylglycerol Acyltransferase, encoded by DGAT1 or DGAT2.
- H2O + Triglyceride → Hydrogen Ion + R Total 3 Position + Diglyceride in the cytosol. Lipase, encoded by LPL or LIPC or CEL or PNPLA3.
- H2O + Diglyceride → Hydrogen Ion + R Total + Monoacylglycerol 2 in the cytosol. Lipase, encoded by LPL or CEL.
- H2O + Monoacylglycerol 2 → Hydrogen Ion + R Total 2 Position + Glycerol in the cytosol. Lipase, encoded by MGLL or MGLL.
- R Total Coenzyme A + Monoacylglycerol 2 → CoA + Diglyceride in the cytosol. Monoacylglycerol Acyltransferase, encoded by MOGAT1 or MOGAT2.
- R Total Coenzyme A + Glycerol 3-phosphate → 2 Hydrogen Ion + CoA + Lysophosphatidic Acid in the cytosol. Glycerol-3-Phosphate Acyltransferase (EC 2.3.1.15), encoded by GPAM or MBOAT2.
- 2 Hydrogen Ion + R Total 2 Coenzyme A + Lysophosphatidic Acid → CoA + Phosphatidate in the cytosol. 1-Acylglycerol-3-Phosphate O-Acyltransferase 1 (EC 2.3.1.51), encoded by AGPAT2 or GPAT4 or AGPAT4 or AGPAT3 or AGPAT3 or AGPAT5 or AGPAT1 or MBOAT2.
- H2O + Phosphatidate → Phosphate + Diglyceride in the cytosol. Phosphatidic Acid Phosphatase, encoded by PLPP2 or PLPP1 or PLPP3 or PLPP1.
- H2O + Diglyceride → Hydrogen Ion + R Total + Monoacylglycerol 2 in the cytosol. Lipase, encoded by LPL or CEL.
- H2O + Monoacylglycerol 2 → Hydrogen Ion + R Total 2 Position + Glycerol in the cytosol. Lipase, encoded by MGLL or MGLL.
- R Total Coenzyme A + Glycerol 3-phosphate → 2 Hydrogen Ion + CoA + Lysophosphatidic Acid in the cytosol. Glycerol-3-Phosphate Acyltransferase (EC 2.3.1.15), encoded by GPAM or MBOAT2.
- 2 Hydrogen Ion + R Total 2 Coenzyme A + Lysophosphatidic Acid → CoA + Phosphatidate in the cytosol. 1-Acylglycerol-3-Phosphate O-Acyltransferase 1 (EC 2.3.1.51), encoded by AGPAT2 or GPAT4 or AGPAT4 or AGPAT3 or AGPAT3 or AGPAT5 or AGPAT1 or MBOAT2.
- R Total Coenzyme A + Glycerol 3-phosphate → 2 Hydrogen Ion + CoA + Lysophosphatidic Acid in the cytosol. Glycerol-3-Phosphate Acyltransferase (EC 2.3.1.15), encoded by GPAM or MBOAT2.
- 2 Hydrogen Ion + R Total 2 Coenzyme A + Lysophosphatidic Acid → CoA + Phosphatidate in the cytosol. 1-Acylglycerol-3-Phosphate O-Acyltransferase 1 (EC 2.3.1.51), encoded by AGPAT2 or GPAT4 or AGPAT4 or AGPAT3 or AGPAT3 or AGPAT5 or AGPAT1 or MBOAT2.
- R Total Coenzyme A + Glycerol 3-phosphate → 2 Hydrogen Ion + CoA + Lysophosphatidic Acid in the cytosol. Glycerol-3-Phosphate Acyltransferase (EC 2.3.1.15), encoded by GPAM or MBOAT2.
- 2 Hydrogen Ion + R Total 2 Coenzyme A + Lysophosphatidic Acid → CoA + Phosphatidate in the cytosol. 1-Acylglycerol-3-Phosphate O-Acyltransferase 1 (EC 2.3.1.51), encoded by AGPAT2 or GPAT4 or AGPAT4 or AGPAT3 or AGPAT3 or AGPAT5 or AGPAT1 or MBOAT2.
- H2O + Phosphatidate → Phosphate + Diglyceride in the cytosol. Phosphatidic Acid Phosphatase, encoded by PLPP2 or PLPP1 or PLPP3 or PLPP1.
- R Total 3 Coenzyme A + Diglyceride → CoA + Triglyceride in the cytosol. Diacylglycerol Acyltransferase, encoded by DGAT1 or DGAT2.
- H2O + Triglyceride → Hydrogen Ion + R Total 3 Position + Diglyceride in the cytosol. Lipase, encoded by LPL or LIPC or CEL or PNPLA3.
- H2O + Diglyceride → Hydrogen Ion + R Total + Monoacylglycerol 2 in the cytosol. Lipase, encoded by LPL or CEL.
- R Total Coenzyme A + Monoacylglycerol 2 → CoA + Diglyceride in the cytosol. Monoacylglycerol Acyltransferase, encoded by MOGAT1 or MOGAT2.
- R Total Coenzyme A + Glycerol 3-phosphate → 2 Hydrogen Ion + CoA + Lysophosphatidic Acid in the cytosol. Glycerol-3-Phosphate Acyltransferase (EC 2.3.1.15), encoded by GPAM or MBOAT2.
- 2 Hydrogen Ion + R Total 2 Coenzyme A + Lysophosphatidic Acid → CoA + Phosphatidate in the cytosol. 1-Acylglycerol-3-Phosphate O-Acyltransferase 1 (EC 2.3.1.51), encoded by AGPAT2 or GPAT4 or AGPAT4 or AGPAT3 or AGPAT3 or AGPAT5 or AGPAT1 or MBOAT2.
- H2O + Phosphatidate → Phosphate + Diglyceride in the cytosol. Phosphatidic Acid Phosphatase, encoded by PLPP2 or PLPP1 or PLPP3 or PLPP1.
- R Total 3 Coenzyme A + Diglyceride → CoA + Triglyceride in the cytosol. Diacylglycerol Acyltransferase, encoded by DGAT1 or DGAT2.
- H2O + Triglyceride → Hydrogen Ion + R Total 3 Position + Diglyceride in the cytosol. Lipase, encoded by LPL or LIPC or CEL or PNPLA3.
- H2O + Diglyceride → Hydrogen Ion + R Total + Monoacylglycerol 2 in the cytosol. Lipase, encoded by LPL or CEL.
- R Total Coenzyme A + Monoacylglycerol 2 → CoA + Diglyceride in the cytosol. Monoacylglycerol Acyltransferase, encoded by MOGAT1 or MOGAT2.
- R Total Coenzyme A + Glycerol 3-phosphate → 2 Hydrogen Ion + CoA + Lysophosphatidic Acid in the cytosol. Glycerol-3-Phosphate Acyltransferase (EC 2.3.1.15), encoded by GPAM or MBOAT2.
- 2 Hydrogen Ion + R Total 2 Coenzyme A + Lysophosphatidic Acid → CoA + Phosphatidate in the cytosol. 1-Acylglycerol-3-Phosphate O-Acyltransferase 1 (EC 2.3.1.51), encoded by AGPAT2 or GPAT4 or AGPAT4 or AGPAT3 or AGPAT3 or AGPAT5 or AGPAT1 or MBOAT2.
- H2O + Monoacylglycerol 2 → Hydrogen Ion + R Total 2 Position + Glycerol in the cytosol. Lipase, encoded by MGLL or MGLL.
- R Total Coenzyme A + Monoacylglycerol 2 → CoA + Diglyceride in the cytosol. Monoacylglycerol Acyltransferase, encoded by MOGAT1 or MOGAT2.
- R Total 3 Coenzyme A + Diglyceride → CoA + Triglyceride in the cytosol. Diacylglycerol Acyltransferase, encoded by DGAT1 or DGAT2.
- H2O + Triglyceride → Hydrogen Ion + R Total 3 Position + Diglyceride in the cytosol. Lipase, encoded by LPL or LIPC or CEL or PNPLA3.
- R Total Coenzyme A + Glycerol 3-phosphate → 2 Hydrogen Ion + CoA + Lysophosphatidic Acid in the cytosol. Glycerol-3-Phosphate Acyltransferase (EC 2.3.1.15), encoded by GPAM or MBOAT2.
- 2 Hydrogen Ion + R Total 2 Coenzyme A + Lysophosphatidic Acid → CoA + Phosphatidate in the cytosol. 1-Acylglycerol-3-Phosphate O-Acyltransferase 1 (EC 2.3.1.51), encoded by AGPAT2 or GPAT4 or AGPAT4 or AGPAT3 or AGPAT3 or AGPAT5 or AGPAT1 or MBOAT2.
- H2O + Phosphatidate → Phosphate + Diglyceride in the cytosol. Phosphatidic Acid Phosphatase, encoded by PLPP2 or PLPP1 or PLPP3 or PLPP1.
- R Total 3 Coenzyme A + Diglyceride → CoA + Triglyceride in the cytosol. Diacylglycerol Acyltransferase, encoded by DGAT1 or DGAT2.
- H2O + Triglyceride → Hydrogen Ion + R Total 3 Position + Diglyceride in the cytosol. Lipase, encoded by LPL or LIPC or CEL or PNPLA3.
- R Total Coenzyme A + Glycerol 3-phosphate → 2 Hydrogen Ion + CoA + Lysophosphatidic Acid in the cytosol. Glycerol-3-Phosphate Acyltransferase (EC 2.3.1.15), encoded by GPAM or MBOAT2.
- 2 Hydrogen Ion + R Total 2 Coenzyme A + Lysophosphatidic Acid → CoA + Phosphatidate in the cytosol. 1-Acylglycerol-3-Phosphate O-Acyltransferase 1 (EC 2.3.1.51), encoded by AGPAT2 or GPAT4 or AGPAT4 or AGPAT3 or AGPAT3 or AGPAT5 or AGPAT1 or MBOAT2.
- R Total Coenzyme A + Glycerol 3-phosphate → 2 Hydrogen Ion + CoA + Lysophosphatidic Acid in the cytosol. Glycerol-3-Phosphate Acyltransferase (EC 2.3.1.15), encoded by GPAM or MBOAT2.
- 2 Hydrogen Ion + R Total 2 Coenzyme A + Lysophosphatidic Acid → CoA + Phosphatidate in the cytosol. 1-Acylglycerol-3-Phosphate O-Acyltransferase 1 (EC 2.3.1.51), encoded by AGPAT2 or GPAT4 or AGPAT4 or AGPAT3 or AGPAT3 or AGPAT5 or AGPAT1 or MBOAT2.
- H2O + Monoacylglycerol 2 → Hydrogen Ion + R Total 2 Position + Glycerol in the cytosol. Lipase, encoded by MGLL or MGLL.
- R Total Coenzyme A + Monoacylglycerol 2 → CoA + Diglyceride in the cytosol. Monoacylglycerol Acyltransferase, encoded by MOGAT1 or MOGAT2.
- R Total 3 Coenzyme A + Diglyceride → CoA + Triglyceride in the cytosol. Diacylglycerol Acyltransferase, encoded by DGAT1 or DGAT2.
- H2O + Triglyceride → Hydrogen Ion + R Total 3 Position + Diglyceride in the cytosol. Lipase, encoded by LPL or LIPC or CEL or PNPLA3.
- R Total Coenzyme A + Glycerol 3-phosphate → 2 Hydrogen Ion + CoA + Lysophosphatidic Acid in the cytosol. Glycerol-3-Phosphate Acyltransferase (EC 2.3.1.15), encoded by GPAM or MBOAT2.
- 2 Hydrogen Ion + R Total 2 Coenzyme A + Lysophosphatidic Acid → CoA + Phosphatidate in the cytosol. 1-Acylglycerol-3-Phosphate O-Acyltransferase 1 (EC 2.3.1.51), encoded by AGPAT2 or GPAT4 or AGPAT4 or AGPAT3 or AGPAT3 or AGPAT5 or AGPAT1 or MBOAT2.
- H2O + Phosphatidate → Phosphate + Diglyceride in the cytosol. Phosphatidic Acid Phosphatase, encoded by PLPP2 or PLPP1 or PLPP3 or PLPP1.
- H2O + Diglyceride → Hydrogen Ion + R Total + Monoacylglycerol 2 in the cytosol. Lipase, encoded by LPL or CEL.
- H2O + Monoacylglycerol 2 → Hydrogen Ion + R Total 2 Position + Glycerol in the cytosol. Lipase, encoded by MGLL or MGLL.
- R Total Coenzyme A + Monoacylglycerol 2 → CoA + Diglyceride in the cytosol. Monoacylglycerol Acyltransferase, encoded by MOGAT1 or MOGAT2.
- R Total Coenzyme A + Glycerol 3-phosphate → 2 Hydrogen Ion + CoA + Lysophosphatidic Acid in the cytosol. Glycerol-3-Phosphate Acyltransferase (EC 2.3.1.15), encoded by GPAM or MBOAT2.
- 2 Hydrogen Ion + R Total 2 Coenzyme A + Lysophosphatidic Acid → CoA + Phosphatidate in the cytosol. 1-Acylglycerol-3-Phosphate O-Acyltransferase 1 (EC 2.3.1.51), encoded by AGPAT2 or GPAT4 or AGPAT4 or AGPAT3 or AGPAT3 or AGPAT5 or AGPAT1 or MBOAT2.
- R Total Coenzyme A + Glycerol 3-phosphate → 2 Hydrogen Ion + CoA + Lysophosphatidic Acid in the cytosol. Glycerol-3-Phosphate Acyltransferase (EC 2.3.1.15), encoded by GPAM or MBOAT2.
- 2 Hydrogen Ion + R Total 2 Coenzyme A + Lysophosphatidic Acid → CoA + Phosphatidate in the cytosol. 1-Acylglycerol-3-Phosphate O-Acyltransferase 1 (EC 2.3.1.51), encoded by AGPAT2 or GPAT4 or AGPAT4 or AGPAT3 or AGPAT3 or AGPAT5 or AGPAT1 or MBOAT2.
- R Total Coenzyme A + Glycerol 3-phosphate → 2 Hydrogen Ion + CoA + Lysophosphatidic Acid in the cytosol. Glycerol-3-Phosphate Acyltransferase (EC 2.3.1.15), encoded by GPAM or MBOAT2.
- 2 Hydrogen Ion + R Total 2 Coenzyme A + Lysophosphatidic Acid → CoA + Phosphatidate in the cytosol. 1-Acylglycerol-3-Phosphate O-Acyltransferase 1 (EC 2.3.1.51), encoded by AGPAT2 or GPAT4 or AGPAT4 or AGPAT3 or AGPAT3 or AGPAT5 or AGPAT1 or MBOAT2.
- H2O + Phosphatidylglycerol → Hydrogen Ion + 1 Acyl Phosphoglycerol + R Total 2 Position in the extracellular space. Phospholipase, encoded by PLA2G3.
- R Total Coenzyme A + Monoacylglycerol 2 → CoA + Diglyceride in the cytosol. Monoacylglycerol Acyltransferase, encoded by MOGAT1 or MOGAT2.
- R Total 3 Coenzyme A + Diglyceride → CoA + Triglyceride in the cytosol. Diacylglycerol Acyltransferase, encoded by DGAT1 or DGAT2.
- H2O + Triglyceride → Hydrogen Ion + R Total 3 Position + Diglyceride in the cytosol. Lipase, encoded by LPL or LIPC or CEL or PNPLA3.
- R Total Coenzyme A + Glycerol 3-phosphate → 2 Hydrogen Ion + CoA + Lysophosphatidic Acid in the cytosol. Glycerol-3-Phosphate Acyltransferase (EC 2.3.1.15), encoded by GPAM or MBOAT2.
- 2 Hydrogen Ion + R Total 2 Coenzyme A + Lysophosphatidic Acid → CoA + Phosphatidate in the cytosol. 1-Acylglycerol-3-Phosphate O-Acyltransferase 1 (EC 2.3.1.51), encoded by AGPAT2 or GPAT4 or AGPAT4 or AGPAT3 or AGPAT3 or AGPAT5 or AGPAT1 or MBOAT2.
- R Total Coenzyme A + Glycerol 3-phosphate → 2 Hydrogen Ion + CoA + Lysophosphatidic Acid in the cytosol. Glycerol-3-Phosphate Acyltransferase (EC 2.3.1.15), encoded by GPAM or MBOAT2.
- 2 Hydrogen Ion + R Total 2 Coenzyme A + Lysophosphatidic Acid → CoA + Phosphatidate in the cytosol. 1-Acylglycerol-3-Phosphate O-Acyltransferase 1 (EC 2.3.1.51), encoded by AGPAT2 or GPAT4 or AGPAT4 or AGPAT3 or AGPAT3 or AGPAT5 or AGPAT1 or MBOAT2.
- H2O + Diglyceride → Hydrogen Ion + R Total + Monoacylglycerol 2 in the cytosol. Lipase, encoded by LPL or CEL.
- H2O + Monoacylglycerol 2 → Hydrogen Ion + R Total 2 Position + Glycerol in the cytosol. Lipase, encoded by MGLL or MGLL.
- R Total Coenzyme A + Glycerol 3-phosphate → 2 Hydrogen Ion + CoA + Lysophosphatidic Acid in the cytosol. Glycerol-3-Phosphate Acyltransferase (EC 2.3.1.15), encoded by GPAM or MBOAT2.
- 2 Hydrogen Ion + R Total 2 Coenzyme A + Lysophosphatidic Acid → CoA + Phosphatidate in the cytosol. 1-Acylglycerol-3-Phosphate O-Acyltransferase 1 (EC 2.3.1.51), encoded by AGPAT2 or GPAT4 or AGPAT4 or AGPAT3 or AGPAT3 or AGPAT5 or AGPAT1 or MBOAT2.
- H2O + Phosphatidate → Phosphate + Diglyceride in the cytosol. Phosphatidic Acid Phosphatase, encoded by PLPP2 or PLPP1 or PLPP3 or PLPP1.
- H2O + Diglyceride → Hydrogen Ion + R Total + Monoacylglycerol 2 in the cytosol. Lipase, encoded by LPL or CEL.
- H2O + Monoacylglycerol 2 → Hydrogen Ion + R Total 2 Position + Glycerol in the cytosol. Lipase, encoded by MGLL or MGLL.
- R Total 3 Coenzyme A + Diglyceride → CoA + Triglyceride in the cytosol. Diacylglycerol Acyltransferase, encoded by DGAT1 or DGAT2.
- H2O + Triglyceride → Hydrogen Ion + R Total 3 Position + Diglyceride in the cytosol. Lipase, encoded by LPL or LIPC or CEL or PNPLA3.
- H2O + Diglyceride → Hydrogen Ion + R Total + Monoacylglycerol 2 in the cytosol. Lipase, encoded by LPL or CEL.
- R Total Coenzyme A + Monoacylglycerol 2 → CoA + Diglyceride in the cytosol. Monoacylglycerol Acyltransferase, encoded by MOGAT1 or MOGAT2.
- R Total 3 Coenzyme A + Diglyceride → CoA + Triglyceride in the cytosol. Diacylglycerol Acyltransferase, encoded by DGAT1 or DGAT2.
- H2O + Triglyceride → Hydrogen Ion + R Total 3 Position + Diglyceride in the cytosol. Lipase, encoded by LPL or LIPC or CEL or PNPLA3.
- H2O + Diglyceride → Hydrogen Ion + R Total + Monoacylglycerol 2 in the cytosol. Lipase, encoded by LPL or CEL.
- H2O + Monoacylglycerol 2 → Hydrogen Ion + R Total 2 Position + Glycerol in the cytosol. Lipase, encoded by MGLL or MGLL.
- R Total Coenzyme A + Monoacylglycerol 2 → CoA + Diglyceride in the cytosol. Monoacylglycerol Acyltransferase, encoded by MOGAT1 or MOGAT2.
- R Total 3 Coenzyme A + Diglyceride → CoA + Triglyceride in the cytosol. Diacylglycerol Acyltransferase, encoded by DGAT1 or DGAT2.
- H2O + Triglyceride → Hydrogen Ion + R Total 3 Position + Diglyceride in the cytosol. Lipase, encoded by LPL or LIPC or CEL or PNPLA3.
- H2O + Diglyceride → Hydrogen Ion + R Total + Monoacylglycerol 2 in the cytosol. Lipase, encoded by LPL or CEL.
- H2O + Monoacylglycerol 2 → Hydrogen Ion + R Total 2 Position + Glycerol in the cytosol. Lipase, encoded by MGLL or MGLL.
- R Total 3 Coenzyme A + Diglyceride → CoA + Triglyceride in the cytosol. Diacylglycerol Acyltransferase, encoded by DGAT1 or DGAT2.
- H2O + Triglyceride → Hydrogen Ion + R Total 3 Position + Diglyceride in the cytosol. Lipase, encoded by LPL or LIPC or CEL or PNPLA3.
- H2O + Diglyceride → Hydrogen Ion + R Total + Monoacylglycerol 2 in the cytosol. Lipase, encoded by LPL or CEL.
- H2O + Monoacylglycerol 2 → Hydrogen Ion + R Total 2 Position + Glycerol in the cytosol. Lipase, encoded by MGLL or MGLL.
- R Total Coenzyme A + Monoacylglycerol 2 → CoA + Diglyceride in the cytosol. Monoacylglycerol Acyltransferase, encoded by MOGAT1 or MOGAT2.
- R Total 3 Coenzyme A + Diglyceride → CoA + Triglyceride in the cytosol. Diacylglycerol Acyltransferase, encoded by DGAT1 or DGAT2.
- H2O + Triglyceride → Hydrogen Ion + R Total 3 Position + Diglyceride in the cytosol. Lipase, encoded by LPL or LIPC or CEL or PNPLA3.
- H2O + Diglyceride → Hydrogen Ion + R Total + Monoacylglycerol 2 in the cytosol. Lipase, encoded by LPL or CEL.
- R Total Coenzyme A + Monoacylglycerol 2 → CoA + Diglyceride in the cytosol. Monoacylglycerol Acyltransferase, encoded by MOGAT1 or MOGAT2.
- R Total 3 Coenzyme A + Diglyceride → CoA + Triglyceride in the cytosol. Diacylglycerol Acyltransferase, encoded by DGAT1 or DGAT2.
- H2O + Triglyceride → Hydrogen Ion + R Total 3 Position + Diglyceride in the cytosol. Lipase, encoded by LPL or LIPC or CEL or PNPLA3.
- H2O + Diglyceride → Hydrogen Ion + R Total + Monoacylglycerol 2 in the cytosol. Lipase, encoded by LPL or CEL.
- R Total Coenzyme A + Monoacylglycerol 2 → CoA + Diglyceride in the cytosol. Monoacylglycerol Acyltransferase, encoded by MOGAT1 or MOGAT2.
- R Total 3 Coenzyme A + Diglyceride → CoA + Triglyceride in the cytosol. Diacylglycerol Acyltransferase, encoded by DGAT1 or DGAT2.
- H2O + Triglyceride → Hydrogen Ion + R Total 3 Position + Diglyceride in the cytosol. Lipase, encoded by LPL or LIPC or CEL or PNPLA3.
- R Total 3 Coenzyme A + Diglyceride → CoA + Triglyceride in the cytosol. Diacylglycerol Acyltransferase, encoded by DGAT1 or DGAT2.
- H2O + Triglyceride → Hydrogen Ion + R Total 3 Position + Diglyceride in the cytosol. Lipase, encoded by LPL or LIPC or CEL or PNPLA3.
- R Total 3 Coenzyme A + Diglyceride → CoA + Triglyceride in the cytosol. Diacylglycerol Acyltransferase, encoded by DGAT1 or DGAT2.
- H2O + Triglyceride → Hydrogen Ion + R Total 3 Position + Diglyceride in the cytosol. Lipase, encoded by LPL or LIPC or CEL or PNPLA3.